# Cardiolipin Biosynthesis CL(10:0/13:0/i-15:0/18:0) (SMP0177307)

Organism: Homo sapiens
Category: Metabolic

## Description
Cardiolipin (CL) is an important component of the inner mitochondrial membrane where it constitutes about 20% of the total lipid composition. It is essential for the optimal function of numerous enzymes that are involved in mitochondrial energy metabolism (Wikipedia). Cardiolipin biosynthesis occurs mainly in the mitochondria, but there also exists an alternative synthesis route for CDP-diacylglycerol that takes place in the endoplasmic reticulum. This second route may supplement this pathway. All membrane-localized enzymes are coloured dark green in the image. First, dihydroxyacetone phosphate (or glycerone phosphate) from glycolysis is used by the cytosolic enzyme glycerol-3-phosphate dehydrogenase [NAD(+)] to synthesize sn-glycerol 3-phosphate. Second, the mitochondrial outer membrane enzyme glycerol-3-phosphate acyltransferase esterifies an acyl-group to the sn-1 position of sn-glycerol 3-phosphate to form 1-acyl-sn-glycerol 3-phosphate (lysophosphatidic acid or LPA). Third, the enzyme 1-acyl-sn-glycerol-3-phosphate acyltransferase converts LPA into phosphatidic acid (PA or 1,2-diacyl-sn-glycerol 3-phosphate) by esterifying an acyl-group to the sn-2 position of the glycerol backbone. PA is then transferred to the inner mitochondrial membrane to continue cardiolipin synthesis. Fourth, magnesium-dependent phosphatidate cytidylyltransferase catalyzes the conversion of PA into CDP-diacylglycerol. Fifth, CDP-diacylglycerol--glycerol-3-phosphate 3-phosphatidyltransferase synthesizes phosphatidylglycerophosphate (PGP). Sixth, phosphatidylglycerophosphatase and protein-tyrosine phosphatase dephosphorylates PGP to form phosphatidylglycerol (PG). Last, cardiolipin synthase catalyzes the synthesis of cardiolipin by transferring a phosphatidyl group from a second CDP-diacylglycerol to PG. It requires a divalent metal cation cofactor.

## Reactions among these elements
1. Dihydroxyacetone phosphate + NADH => Glycerol 3-phosphate + NAD; catalyst: Glycerol-3-phosphate dehydrogenase [NAD(+)], cytoplasmic (GPD1)
2. Decanoyl-CoA + Glycerol 3-phosphate => Coenzyme A + LysoPA(10:0/0:0); catalyst: Glycerol-3-phosphate acyltransferase (GPAM), glycerol-3-phosphate acyltransferase
3. LysoPA(10:0/0:0) + Tridecanoyl-CoA => Coenzyme A + PA(10:0/13:0); catalyst: 1-Acyl-sn-glycerol-3-phosphate acyltransferase epsilon

## Proteins
Glycerol-3-phosphate dehydrogenase [NAD(+)], cytoplasmic (GPD1, P21695); 1-Acyl-sn-glycerol-3-phosphate acyltransferase epsilon (AGPAT5, Q9NUQ2); Phosphatidate cytidylyltransferase 2 (CDS2, O95674); CDP-diacylglycerol--glycerol-3-phosphate 3-phosphatidyltransferase, mitochondrial (PGS1, Q32NB8); Phosphatidylglycerophosphatase and protein-tyrosine phosphatase 1 (PTPMT1, Q8WUK0); Cardiolipin synthase (CRLS1, Q9UJA2); Glycerol-3-phosphate acyltransferase

## Genes in the diagram
GPAM

## Metabolites
Coenzyme A; Cytidine monophosphate; Cytidine triphosphate; Decanoyl-CoA; Dihydroxyacetone phosphate; Glycerol 3-phosphate; Hydrogen Ion; LysoPA(10:0/0:0); NAD; NADH; PA(10:0/13:0); PG(16:0/16:0); Phosphate; Pyrophosphate; Tridecanoyl-CoA; Water

## References
PMID 16678169, PMID 21173190, PMID 22409430, PMID 18238778, PMID 16460752, PMID 24549054, PMID 7772607, PMID 14702039, PMID 17974005